reductive TCA cycle I in an organism or community that the file does not name
Subsystem of iSMUL-20150609-smul33 (euba/BacArena), a genome-scale metabolic model of an organism or community that the file does not name. It holds 4 reactions and 8 genes.

reaction | equation | compartment | EC | gene rule | PMID
cis-aconitate hydratase None | H2O + cis-aconitate <-> D-threo-isocitrate | cytosol | - | SMUL_1600 | -
isocitrate dehydrogenase (NADP+) EC-1.1.1.42 | NADP+ + D-threo-isocitrate <-> NADPH + 2-oxoglutarate + CO2 | cytosol | - | SMUL_1442 | -
2-oxoglutarate synthase EC-1.2.7.3 | an oxidized ferredoxin + 2-oxoglutarate + CoA <-> CO2 + succinyl-CoA + a reduced ferredoxin + H+ | cytosol | - | SMUL_1452 and SMUL_1453 and SMUL_1454 and SMUL_1455 | -
ATP citrate synthase EC-2.3.3.8 | ATP + citrate + CoA -> ADP + phosphate + acetyl-CoA + oxaloacetate | cytosol | 2.3.3.8, 4.1.3.6 | SMUL_0066 and SMUL_0067 | -